One subsystem of Path2Models BMID000000140582, a genome-scale metabolic model of Acetobacterium woodii (strain ATCC 29683 / DSM 1030 / JCM 2381 / KCTC 1655): 35 reactions and 79 genes.
The model assigns no subsystems; reactions are grouped by the KEGG pathway of their KEGG reaction, so a group may be only a fragment of its pathway. Arrows are two-way because the pipeline did not curate directions.

1. acetyl-CoA:phosphate acetyltransferase, EC 2.3.1.8
   CoA + acetyl phosphate(2-) <=> acetyl-CoA(4-) + phosphate  (intracellular)
   Genes: Awo_c13200 or Awo_c25830 or MetaCyc_GI4Q_1318_MONOMER
   KEGG R00230

2. acetyl-CoA:enzyme N6-(dihydrolipoyl)lysine S-acetyltransferase, EC 2.3.1.12
   dihydrolipoylprotein + acetyl-CoA(4-) <=> CoA + [Dihydrolipoyllysine-residue acetyltransferase] S-acetyldihydrolipoyllysine  (intracellular)
   Genes: Awo_c01700 or Awo_c12530 or Awo_c29410 or Awo_c01690 or Awo_c01710 or Awo_c01720 or Awo_c09320 or Awo_c12520 or Awo_c12540 or Awo_c23400 or Awo_c29400 or Awo_c29420 or Awo_c29610 or Awo_c29620
   KEGG R02569

3. R03270, EC 1.2.4.1
   H(+) + [Dihydrolipoyllysine-residue acetyltransferase] S-acetyldihydrolipoyllysine + Thiamine diphosphate <=> 2-Hydroxyethyl-ThPP + Enzyme N6-(lipoyl)lysine  (intracellular)
   Genes: Awo_c01710 or Awo_c01720 or Awo_c12520 or Awo_c29420 or Awo_c29610 or Awo_c29620 or Awo_c01690 or Awo_c01700 or Awo_c09320 or Awo_c12530 or Awo_c12540 or Awo_c23400 or Awo_c29400 or Awo_c29410
   KEGG R03270

4. pyruvate:thiamin diphosphate acetaldehydetransferase (decarboxylating), EC 1.2.4.1, 2.2.1.6, 4.1.1.1
   H(+) + H(+) + pyruvate + Thiamine diphosphate <=> CO(2) + 2-Hydroxyethyl-ThPP  (intracellular)
   Genes: Awo_c01710 or Awo_c01720 or Awo_c12520 or Awo_c29420 or Awo_c29610 or Awo_c29620 or Awo_c14000 or Awo_c21440 or Awo_c21450 or Awo_c01690 or Awo_c01700 or Awo_c09320 or Awo_c12530 or Awo_c12540 or Awo_c23400 or Awo_c29400 or Awo_c29410 or MetaCyc_GI4Q_1249_MONOMER or MetaCyc_GI4Q_1250_MONOMER or MetaCyc_GI4Q_2340_MONOMER or MetaCyc_GI4Q_2341_MONOMER or MetaCyc_GI4Q_2959_MONOMER or MetaCyc_GI4Q_2960_MONOMER
   KEGG R00014

5. (S)-malate:NAD+ oxidoreductase (decarboxylating), EC 1.1.1.38, 1.1.1.39, 1.1.1.40, 4.1.1.3
   NAD(+) + (S)-malate <=> NADH(2-) + CO(2) + pyruvate  (intracellular)
   Genes: Awo_c17630 or MetaCyc_GI4Q_1675_MONOMER
   KEGG R00214

6. pyruvate:ferredoxin 2-oxidoreductase (CoA-acetylating), EC 1.2.7.-, 1.2.7.1
   H(+) + CO(2) + reduced ferredoxin + acetyl-CoA(4-) <=> CoA + oxidized ferredoxin + pyruvate  (intracellular)
   Genes: Awo_c01690 or Awo_c01700 or Awo_c01710 or Awo_c01720 or Awo_c09320 or Awo_c12520 or Awo_c12530 or Awo_c12540 or Awo_c14920 or Awo_c14930 or Awo_c14960 or Awo_c23400 or Awo_c29400 or Awo_c29410 or Awo_c29420 or Awo_c29610 or Awo_c29620 or Awo_c24330 or MetaCyc_GI4Q_619_MONOMER or MetaCyc_GI4Q_620_MONOMER or MetaCyc_GI4Q_2431_MONOMER
   KEGG R01196

7. ATP:pyruvate 2-O-phosphotransferase, EC 2.7.1.40
   pyruvate + ATP <=> H(+) + ADP + phosphoenolpyruvate  (intracellular)
   Genes: Awo_c12800 or Awo_c15120 or MetaCyc_GI4Q_1278_MONOMER
   KEGG R00200

8. ATP:pyruvate,phosphate phosphotransferase, EC 2.7.9.1
   pyruvate + ATP + phosphate <=> H(+) + diphosphate(3-) + AMP + phosphoenolpyruvate  (intracellular)
   Genes: Awo_c13780 or Awo_c32170 or MetaCyc_GI4Q_1376_MONOMER or MetaCyc_GI4Q_3215_MONOMER
   KEGG R00206

9. NTP:pyruvate O2-phosphotransferase, EC 2.7.1.40
   pyruvate + ribonucleoside triphosphate <=> ribonucleoside diphosphate + phosphoenolpyruvate  (intracellular)
   Genes: Awo_c12800
   KEGG R02320

10. ATP:pyruvate,water phosphotransferase, EC 2.7.9.2
   H2O + pyruvate + ATP <=> 2 H(+) + AMP + phosphoenolpyruvate + phosphate  (intracellular)
   Genes: Awo_c12800 or MetaCyc_GI4Q_1376_MONOMER
   KEGG R00199

11. ATP:oxaloacetate carboxy-lyase (transphosphorylating;phosphoenolpyruvate-forming), EC 4.1.1.49
   CO(2) + ADP + phosphoenolpyruvate <=> ATP + oxaloacetate  (intracellular)
   KEGG R00341

12. Pyruvate:carbon-dioxide ligase (ADP-forming), EC 6.4.1.1
   pyruvate + ATP + bicarbonate <=> H(+) + oxaloacetate + ADP + phosphate  (intracellular)
   Genes: Awo_c26160 or MetaCyc_GI4Q_2614_MONOMER
   KEGG R00344

13. oxaloacetate carboxy-lyase (pyruvate-forming), EC 1.1.1.38, 1.1.1.40, 4.1.1.-, 4.1.1.3
   H(+) + oxaloacetate <=> CO(2) + pyruvate  (intracellular)
   Genes: Awo_c26160
   KEGG R00217, R00219

14. (S)-Malate:NADP+ oxidoreductase(oxaloacetate-decarboxylating), EC 1.1.1.38, 1.1.1.39, 1.1.1.40, 4.1.1.3
   CO(2) + pyruvate + NADPH <=> NADP(+) + (S)-malate  (intracellular)
   Genes: MetaCyc_GI4Q_1675_MONOMER
   KEGG R00216

15. (S)-malate hydro-lyase (fumarate-forming), EC 4.2.1.2
   H2O + fumarate(2-) <=> (S)-malate  (intracellular)
   Genes: Awo_c13650 or Awo_c13660 or MetaCyc_GI4Q_1363_MONOMER or MetaCyc_GI4Q_1364_MONOMER
   KEGG R01082

16. (S)-malate:NADP+ oxidoreductase, EC 1.1.1.299, 1.1.1.82
   H(+) + oxaloacetate + NADPH <=> NADP(+) + (S)-malate  (intracellular)
   Genes: MetaCyc_GI4Q_1675_MONOMER
   KEGG R00343

17. (S)-malate:NAD+ oxidoreductase, EC 1.1.1.299, 1.1.1.37, 1.1.1.38
   H(+) + NADH(2-) + oxaloacetate <=> NAD(+) + (S)-malate  (intracellular)
   KEGG R00342

18. enzyme N6-(dihydrolipoyl)lysine:NAD+ oxidoreductase, EC 1.8.1.4
   H(+) + NADH(2-) + Enzyme N6-(lipoyl)lysine <=> dihydrolipoylprotein + NAD(+)  (intracellular)
   Genes: Awo_c01690 or Awo_c09320 or Awo_c12540 or Awo_c23400 or Awo_c29400 or Awo_c06200 or Awo_c06210 or Awo_c01700 or Awo_c01710 or Awo_c01720 or Awo_c12520 or Awo_c12530 or Awo_c29410 or Awo_c29420 or Awo_c29610 or Awo_c29620
   KEGG R07618

19. acetaldehyde:NAD+ oxidoreductase (CoA-acetylating), EC 1.2.1.10
   H(+) + NADH(2-) + acetyl-CoA(4-) <=> CoA + acetaldehyde + NAD(+)  (intracellular)
   Genes: Awo_c06310 or MetaCyc_GI4Q_2716_MONOMER or MetaCyc_GI4Q_3370_MONOMER
   KEGG R00228

20. Acetaldehyde:NADP+ oxidoreductase, EC 1.2.1.3, 1.2.1.4, 1.2.1.5
   H2O + NADP(+) + acetaldehyde <=> 2 H(+) + acetate + NADPH  (intracellular)
   KEGG R00711

21. ATP:acetate phosphotransferase, EC 2.7.2.1, 2.7.2.15
   acetyl phosphate(2-) + ADP <=> acetate + ATP  (intracellular)
   Genes: Awo_c21260 or MetaCyc_GI4Q_2124_MONOMER
   KEGG R00315

22. Acetyl-CoA:propanoate CoA-transferase, EC 2.8.3.1
   acetate + propionyl-CoA(4-) <=> acetyl-CoA(4-) + propionate  (intracellular)
   Genes: Awo_c15700
   KEGG R00928

23. acetyl-CoA:3-methyl-2-oxobutanoate C-acetyltransferase (thioester-hydrolysing, carboxymethyl-forming), EC 2.3.3.13, 4.1.3.12
   H2O + acetyl-CoA(4-) + 3-methyl-2-oxobutanoate <=> H(+) + CoA + (2S)-2-isopropylmalate(2-)  (intracellular)
   Genes: Awo_c03790 or Awo_c13940 or Awo_c13950 or MetaCyc_GI4Q_379_MONOMER or MetaCyc_GI4Q_1392_MONOMER or MetaCyc_GI4Q_1393_MONOMER
   KEGG R01213

24. acetyl-CoA:2-oxoglutarate C-acetyltransferase (thioester-hydrolysing, carboxymethyl forming), EC 2.3.3.14, 4.1.3.21
   H2O + 2-oxoglutarate + acetyl-CoA(4-) <=> H(+) + (2R)-homocitrate + CoA  (intracellular)
   Genes: Awo_c07850 or Awo_c07860 or MetaCyc_GI4Q_784_MONOMER
   KEGG R00271

25. Acetyl-CoA:formate C-acetyltransferase, EC 1.97.1.4, 2.3.1.54
   CoA + pyruvate <=> acetyl-CoA(4-) + formate  (intracellular)
   Genes: Awo_c14920 or Awo_c14930 or Awo_c14960 or Awo_c01690 or Awo_c01700 or Awo_c01710 or Awo_c01720 or Awo_c09320 or Awo_c12520 or Awo_c12530 or Awo_c12540 or Awo_c23400 or Awo_c29400 or Awo_c29410 or Awo_c29420 or Awo_c29610 or Awo_c29620 or MetaCyc_GI4Q_1490_MONOMER or MetaCyc_GI4Q_1491_MONOMER or MetaCyc_GI4Q_1494_MONOMER
   KEGG R00212

26. Acetyl-CoA:carbon-dioxide ligase (ADP-forming), EC 6.4.1.2
   H(+) + malonyl-CoA(5-) + ADP + phosphate <=> acetyl-CoA(4-) + ATP + bicarbonate  (intracellular)
   Genes: Awo_c19110 or Awo_c19120 or Awo_c19130 or Awo_c19150
   KEGG R00742

27. Acetate:CoA ligase (ADP-forming), EC 6.2.1.13
   CoA + acetate + ATP <=> acetyl-CoA(4-) + ADP + phosphate  (intracellular)
   Genes: MetaCyc_GI4Q_1074_MONOMER or MetaCyc_GI4Q_3366_MONOMER
   KEGG R00229

28. diphosphate:acetate phosphotransferase, EC 2.7.2.12
   acetyl phosphate(2-) + phosphate <=> diphosphate(3-) + acetate  (intracellular)
   Genes: Awo_c21260
   KEGG R00320

29. Acetaldehyde:NAD+ oxidoreductase, EC 1.17.1.4, 1.2.1.18, 1.2.1.19, 1.2.1.21, 1.2.1.22, 1.2.1.24, 1.2.1.28, 1.2.1.3, 1.2.1.31, 1.2.1.32, 1.2.1.36, 1.2.1.39, 1.2.1.41, 1.2.1.46, 1.2.1.47, 1.2.1.48, 1.2.1.5, 1.2.1.69, 1.2.1.8, 1.5.1.12
   H2O + acetaldehyde + NAD(+) <=> 2 H(+) + NADH(2-) + acetate  (intracellular)
   Genes: MetaCyc_GI4Q_2716_MONOMER or MetaCyc_GI4Q_3370_MONOMER
   KEGG R00710

30. (S)-Lactate:NAD+ oxidoreductase, EC 1.1.1.27
   H(+) + NADH(2-) + pyruvate <=> (S)-lactate + NAD(+)  (intracellular)
   KEGG R00703

31. (S)-lactaldehyde:NAD+ oxidoreductase, EC 1.2.1.-, 1.2.1.21, 1.2.1.22
   H2O + (S)-lactaldehyde + NAD(+) <=> 2 H(+) + NADH(2-) + (S)-lactate  (intracellular)
   KEGG R01446

32. (R)-Lactate:NAD+ oxidoreductase, EC 1.1.1.28
   H(+) + NADH(2-) + pyruvate <=> (R)-lactate + NAD(+)  (intracellular)
   Genes: MetaCyc_GI4Q_782_MONOMER
   KEGG R00704

33. (R)-S-Lactoylglutathione hydrolase, EC 3.1.2.6
   H(+) + (R)-lactate + glutathione <=> (R)-S-lactoylglutathionate(1-) + H2O  (intracellular)
   KEGG R01736

34. (R)-S-Lactoylglutathione methylglyoxal-lyase (isomerizing), EC 4.4.1.5
   methylglyoxal + glutathione <=> (R)-S-lactoylglutathionate(1-)  (intracellular)
   Genes: Awo_c17940 or Awo_c19320 or MetaCyc_GI4Q_1930_MONOMER
   KEGG R02530

35. Succinate:ubiquinone oxidoreductase, EC 1.3.5.1
   succinate(2-) + Ubiquinone <=> Ubiquinol + fumarate(2-)  (intracellular)
   Genes: Awo_c11800
   KEGG R02164

Subsystem: Pyruvate metabolism